One subsystem of AGORA2 Enterococcus faecium UAA1022, a genome-scale metabolic model of Enterococcus faecium UAA1022, version 2.01: 7 reactions and 6 genes.

reaction | equation | compartment | EC | gene rule | PMID
5aizc decarboxylase | 5-amino-1-(5-phospho-D-ribosyl)imidazole-4-carboxylate + H+ => 5-amino-1-(5-phospho-D-ribosyl)imidazole + CO2 | cytosol | 4.1.1.21 | (U9S_RS08930 and U9S_RS08935) or U9S_RS08930 or U9S_RS08935 | -
Purine-Nucleoside Phosphorylase (Deoxyadenosine) | 2-deoxyadenosine + phosphate <=> 2-Deoxy-D-ribose 1-phosphate + Adenine | cytosol | 2.4.2.1 | U9S_RS03455 or U9S_RS03450 | -
Purine-Nucleoside Phosphorylase (Deoxyguanosine) | Deoxyguanosine + phosphate <=> 2-Deoxy-D-ribose 1-phosphate + Guanine | cytosol | 2.4.2.1, 2.4.2.4 | U9S_RS03455 or U9S_RS03450 | -
Purine-Nucleoside Phosphorylase (Deoxyinosine) | Deoxyinosine + phosphate <=> 2-Deoxy-D-ribose 1-phosphate + Hypoxanthine | cytosol | 2.4.2.1, 2.4.2.4 | U9S_RS03455 or U9S_RS03450 | -
Purine-Nucleoside Phosphorylase (Inosine) | Inosine + phosphate <=> Hypoxanthine + alpha-D-Ribose 1-phosphate | cytosol | 2.4.2.1, 2.4.2.15 | U9S_RS03450 or U9S_RS03455 | -
Purine-Nucleoside Phosphorylase (Guanosine) | Guanosine + phosphate <=> Guanine + alpha-D-Ribose 1-phosphate | cytosol | 2.4.2.1, 2.4.2.15 | U9S_RS03455 or U9S_RS03450 | -
xanthine phosphoribosyltransferase | 5-Phospho-alpha-D-ribose 1-diphosphate + Xanthine => Diphosphate + Xanthosine 5-phosphate | cytosol | 2.4.2.22, 2.4.2.8 | U9S_RS06130 or U9S_RS08945 | -

Genes: U9S_RS08930, U9S_RS08935, U9S_RS03455, U9S_RS03450, U9S_RS06130, U9S_RS08945

Subsystem: Purine catabolism